RNA degradation - Limosilactobacillus reuteri subsp. reuteri DSM 20016
KEGG pathway lre03018
Organism: Limosilactobacillus reuteri subsp. reuteri DSM 20016 (Prokaryotes > Bacteria > Bacilli > Limosilactobacillus)
Projected from a reference pathway through KEGG orthologs, so not all of it need apply to this organism.
Class: Genetic Information Processing > Folding, sorting and degradation

The correct processing, quality control and turnover of cellular RNA molecules are critical to many aspects in the expression of genetic information. In eukaryotes, two major pathways of mRNA decay exist and both pathways are initiated by poly(A) shortening of the mRNA. In the 5' to 3' pathway, this is followed by decapping which then permits the 5' to 3' exonucleolytic degradation of transcripts. In the 3' to 5' pathway, the exosome, a large multisubunit complex, plays a key role. The exosome exists in archaeal cells, too. In bacteria, endoribonuclease E, a key enzyme involved in RNA decay and processing, organizes a protein complex called degradosome. RNase E or R interacts with the phosphate-dependent exoribonuclease polynucleotide phosphorylase, DEAD-box helicases, and additional factors in the RNA-degrading complex.

## Genes
- Lreu_0394: RNAse R [K12573; EC 3.1.13.1]
- Lreu_0244: DEAD/DEAH box helicase domain protein [K05592; EC 5.6.2.7]
- Lreu_0760: ATP-dependent DNA helicase RecQ [K03654; EC 5.6.2.4]
- Lreu_0524: metal dependent phosphohydrolase [K18682; EC 3.1.-.-]
- Lreu_1516: RNase J1 [K12574; EC 3.1.-.-]
- Lreu_0649: beta-lactamase domain protein [K12574; EC 3.1.-.-]
- Lreu_0706: chaperone protein DnaK [K04043]
- Lreu_0354: chaperonin GroEL [K04077; EC 5.6.1.7]
- Lreu_0337: Polyphosphate kinase [K00937; EC 2.7.4.1]
